Path2Models BMID000000140765: Folate biosynthesis
Organism: Agrobacterium tumefaciens (strain C58 / ATCC 33970)
26 reactions and 16 genes.
The model assigns no subsystems; reactions are grouped by the KEGG pathway of their KEGG reaction, so a group may be only a fragment of its pathway. Arrows are two-way because the pipeline did not curate directions.

1. dihydrofolate:NAD+ oxidoreductase (MNXR14999_i), EC 1.5.1.3
   H(+) + NADH(2-) + folate ⇌ dihydrofolate(2-) + NAD(+)  (intracellular)
   Genes: ATU_RS09990

2. 5,6,7,8-tetrahydrofolate:NAD+ oxidoreductase (MNXR14705_i), EC 1.5.1.3
   H(+) + NADH(2-) + dihydrofolate(2-) ⇌ (6S)-5,6,7,8-tetrahydrofolate + NAD(+)  (intracellular)
   Genes: ATU_RS09990

3. 5,6,7,8-tetrahydrofolate:NAD+ oxidoreductase (MNXR14706_i), EC 1.5.1.3
   2 H(+) + 2 NADH(2-) + folate ⇌ (6S)-5,6,7,8-tetrahydrofolate + 2 NAD(+)  (intracellular)
   Genes: ATU_RS09990

4. 5,6,7,8-tetrahydrofolate:NADP+ oxidoreductase (MNXR1561_i), EC 1.5.1.3
   H(+) + dihydrofolate(2-) + NADPH ⇌ NADP(+) + (6S)-5,6,7,8-tetrahydrofolate  (intracellular)
   Genes: ATU_RS09990

5. dihydrofolate:NADP+ oxidoreductase (MNXR2269_i), EC 1.5.1.3
   H(+) + NADPH + folate ⇌ dihydrofolate(2-) + NADP(+)  (intracellular)
   Genes: ATU_RS09990

6. 7,8-dihydropteroate:L-glutamate ligase (ADP-forming) (MNXR32670_i), EC 6.3.2.12, 6.3.2.17
   H(+) + dihydrofolate(2-) + ADP + phosphate ⇌ ATP + L-glutamate + 7,8-dihydropteroate  (intracellular)
   Genes: ATU_RS00105

7. 2-amino-4-hydroxy-6-hydroxymethyl-7,8-dihydropteridine-diphosphate:4-aminobenzoate 2-amino-4-hydroxydihydropteridine-6-methenyltransferase (MNXR55231_i), EC 2.5.1.15
   2-Amino-4-hydroxy-6-hydroxymethyl-7,8-dihydropteridine diphosphate + 4-aminobenzoate ⇌ diphosphate(3-) + 7,8-dihydropteroate  (intracellular)
   Genes: folP

8. 2-amino-4-hydroxy-6-hydroxymethyl-7,8-dihydropteridine:4-aminobenzoate 2-amino-4-hydroxydihydropteridine-6-methenyltransferase (MNXR1587_i), EC 2.5.1.15
   H2O + 7,8-dihydropteroate ⇌ 4-aminobenzoate + 2-amino-6-(hydroxymethyl)-7,8-dihydropteridin-4-ol  (intracellular)
   Genes: folP

9. ATP:2-amino-4-hydroxy-6-hydroxymethyl-7,8-dihydropteridine 6'-pyrophosphotransferase (MNXR55638_i), EC 2.7.6.3
   H(+) + 2-Amino-4-hydroxy-6-hydroxymethyl-7,8-dihydropteridine diphosphate + AMP ⇌ ATP + 2-amino-6-(hydroxymethyl)-7,8-dihydropteridin-4-ol  (intracellular)
   Genes: folK

10. 2-amino-4-hydroxy-6-(D-erythro-1,2,3-trihydroxypropyl)-7,8-dihydropteridine glycolaldehyde-lyase (MNXR1567_i), EC 4.1.2.25
   7,8-dihydroneopterin ⇌ glycolaldehyde + 2-amino-6-(hydroxymethyl)-7,8-dihydropteridin-4-ol  (intracellular)
   Genes: folB

11. 4-amino-4-deoxychorismate pyruvate-lyase (MNXR467_i), EC 4.1.3.38
   H(+) + pyruvate + 4-aminobenzoate ⇌ 4-amino-4-deoxychorismate(1-)  (intracellular)
   Genes: ATU_RS17510

12. chorismate:L-glutamine aminotransferase (MNXR30623_i), EC 2.6.1.85
   chorismate(2-) + L-glutamine zwitterion ⇌ 4-amino-4-deoxychorismate(1-) + L-glutamate  (intracellular)
   Genes: ATU_RS08220

13. Tetrahydrofolyl-[Glu](n):L-glutamate gamma-ligase (ADP-forming) (MNXR36005_i), EC 6.3.2.17
   Tetrahydrofolyl-[Glu](n) + ATP + L-glutamate ⇌ Tetrahydrofolyl-[Glu](n) + ADP + phosphate  (intracellular)
   Genes: ATU_RS00105

14. Tetrahydrofolate:L-glutamate gamma-ligase (ADP-forming) (MNXR55940_i), EC 6.3.2.17
   ATP + (6S)-5,6,7,8-tetrahydrofolate + L-glutamate ⇌ a tetrahydrofolate-glutamate + ADP + phosphate  (intracellular)
   Genes: ATU_RS00105

15. GTP 8,9-lyase (cyclic pyranopterin monophosphate-forming) (MNXR61132_i), EC 4.1.99.18
   H2O + GTP ⇌ diphosphate(3-) + cyclic pyranopterin monophosphate hydrate  (intracellular)
   Genes: moaC or moaA

16. R09395 (MNXR61133_i)
   cyclic pyranopterin monophosphate hydrate + 2 a sulfur acceptor ⇌ Molybdopterin  (intracellular)
   Genes: ATU_RS05560 or moaD

17. 5,6,7,8-tetrahydrofolate:NADP+ oxidoreductase (MNXR14707_i), EC 1.5.1.3
   2 H(+) + 2 NADPH + folate ⇌ 2 NADP(+) + (6S)-5,6,7,8-tetrahydrofolate  (intracellular)
   Genes: ATU_RS09990

18. 7-aminomethyl-7-carbaguanine:NADP+ oxidoreductase (MNXR8748_i), EC 1.7.1.13
   3 H(+) + 7-cyano-7-deazaguanine + 2 NADPH ⇌ 7-ammoniomethyl-7-deazaguanine + 2 NADP(+)  (intracellular)
   Genes: queF

19. GTP 8,9-hydrolase (MNXR59148_i), EC 3.5.4.16
   H(+) + H2O + GTP ⇌ Formamidopyrimidine nucleoside triphosphate  (intracellular)
   Genes: folE

20. formamidopyrimidine nucleoside triphosphate amidohydrolase (MNXR59764_i), EC 3.5.4.16
   H2O + Formamidopyrimidine nucleoside triphosphate ⇌ 2 H(+) + formate + triaminopyrimidine triphosphate  (intracellular)
   Genes: folE

21. 2,5-Diaminopyrimidine nucleoside triphosphate mutase (MNXR59765_i), EC 3.5.4.16
   H(+) + triaminopyrimidine triphosphate ⇌ 2,5-Diamino-6-(5'-triphosphoryl-3',4'-trihydroxy-2'-oxopentyl)- amino-4-oxopyrimidine  (intracellular)
   Genes: folE

22. 2-Amino-4-hydroxy-6-(erythro-1,2,3-trihydroxypropyl) dihydropteridine triphosphate hydrolase (MNXR59688_i), EC 3.5.4.16
   H(+) + H2O + 7,8-dihydroneopterin 3'-triphosphate(4-) ⇌ 2,5-Diamino-6-(5'-triphosphoryl-3',4'-trihydroxy-2'-oxopentyl)- amino-4-oxopyrimidine  (intracellular)
   Genes: folE

23. 7-carboxy-7-carbaguanine:ammonia ligase (ADP-forming) (MNXR19155_i), EC 6.3.4.20
   H(+) + H2O + 7-cyano-7-deazaguanine + ADP + phosphate ⇌ NH4(+) + ATP + 7-carboxy-7-deazaguanine  (intracellular)
   Genes: queC

24. 6-carboxy-5,6,7,8-tetrahydropterin ammonia-lyase (MNXR61298_i), EC 4.3.99.3
   H(+) + 6-carboxy-5,6,7,8-tetrahydropterin ⇌ NH4(+) + 7-carboxy-7-deazaguanine  (intracellular)
   Genes: queE

25. 2-amino-4-hydroxy-6-(erythro-1,2,3-trihydroxypropyl) dihydropteridine triphosphate lyase (MNXR4511_i), EC 4.2.3.12
   H(+) + triphosphate(4-) + 6-pyruvoyl-5,6,7,8-tetrahydropterin ⇌ H(+) + 7,8-dihydroneopterin 3'-triphosphate(4-)  (intracellular)
   Genes: queD

26. 7,8-dihydroneopterin 3'-triphosphate acetaldehyde-lyase (6-carboxy-5,6,7,8-tetrahydropterin and triphosphate-forming) (MNXR19140_i), EC 4.1.2.50
   H(+) + H2O + 7,8-dihydroneopterin 3'-triphosphate(4-) ⇌ 2 H(+) + 6-carboxy-5,6,7,8-tetrahydropterin + triphosphate(4-) + acetaldehyde  (intracellular)
   Genes: queD